# Biosynthesis of cofactors - Planococcus versutus
KEGG pathway pll01240
Organism: Planococcus versutus (Prokaryotes > Bacteria > Bacilli > Planococcus)
Genes are placed on KEGG's reference pathway by orthology. The organism may not use every step.
Class: Pathway map

Menaquinone biosynthesis, chorismate (+ polyprenyl-PP) => menaquinol (module M00116, complete in this genome)
Step 1: Chorismate <=> Isochorismate (R01717, EC 5.4.4.2). Catalysed by menaquinone-specific isochorismate synthase: I858_001955.
Step 2: Isochorismate => 2-Succinyl-5-enolpyruvyl-6-hydroxy-3-cyclohexene-1-carboxylate. Isochorismate + 2-Oxoglutarate <=> 2-Succinyl-5-enolpyruvyl-6-hydroxy-3-cyclohexene-1-carboxylate + CO2 (R08165, EC 2.2.1.9). Catalysed by 2-succinyl-5-enolpyruvyl-6-hydroxy-3-cyclohexene-1-carboxylate synthase: I858_001950.
Step 3: 2-Succinyl-5-enolpyruvyl-6-hydroxy-3-cyclohexene-1-carboxylate => (1R,6R)-6-Hydroxy-2-succinylcyclohexa-2,4-diene-1-carboxylate. 2-Succinyl-5-enolpyruvyl-6-hydroxy-3-cyclohexene-1-carboxylate <=> (1R,6R)-6-Hydroxy-2-succinylcyclohexa-2,4-diene-1-carboxylate + Pyruvate (R08166, EC 4.2.99.20). Catalysed by 2-succinyl-6-hydroxy-2,4-cyclohexadiene-1-carboxylate synthase: I858_001945.
Step 4: (1R,6R)-6-Hydroxy-2-succinylcyclohexa-2,4-diene-1-carboxylate => 2-Succinylbenzoate. 2-Succinylbenzoate + H2O <=> (1R,6R)-6-Hydroxy-2-succinylcyclohexa-2,4-diene-1-carboxylate (R04031, EC 4.2.1.113). Catalysed by o-succinylbenzoate synthase: I858_001930.
Step 5: 2-Succinylbenzoate => 2-Succinylbenzoyl-CoA. ATP + 2-Succinylbenzoate + CoA <=> AMP + Diphosphate + 2-Succinylbenzoyl-CoA (R04030, EC 6.2.1.26). Catalysed by o-succinylbenzoate---CoA ligase: I858_001935.
Step 6: 2-Succinylbenzoyl-CoA => 1,4-Dihydroxy-2-naphthoyl-CoA. 2-Succinylbenzoyl-CoA <=> 1,4-Dihydroxy-2-naphthoyl-CoA + H2O (R07263, EC 4.1.3.36). Catalysed by naphthoate synthase: I858_001940.
Step 7: 1,4-Dihydroxy-2-naphthoyl-CoA => 1,4-Dihydroxy-2-naphthoate. 1,4-Dihydroxy-2-naphthoyl-CoA + H2O <=> 1,4-Dihydroxy-2-naphthoate + CoA (R07262, EC 3.1.2.28). Catalysed by 1,4-dihydroxy-2-naphthoyl-CoA hydrolase: I858_006225.
Step 8: 1,4-Dihydroxy-2-naphthoate + all-trans-Polyprenyl diphosphate => Demethylmenaquinol. all-trans-Polyprenyl diphosphate + 1,4-Dihydroxy-2-naphthoate <=> Demethylmenaquinol + Diphosphate + CO2 (R10757, EC 2.5.1.74). Catalysed by 1,4-dihydroxy-2-naphthoate polyprenyltransferase: I858_001960.
Step 9: Demethylmenaquinol => Menaquinol. Demethylmenaquinol + S-Adenosyl-L-methionine <=> Menaquinol + S-Adenosyl-L-homocysteine (R09736, EC 2.1.1.163). Catalysed by demethylmenaquinone methyltransferase / 2-methoxy-6-polyprenyl-1,4-benzoquinol methylase: I858_013960.

Heme biosynthesis, bacteria, glutamyl-tRNA => coproporphyrin III => heme (module M00926, complete in this genome)
Step 1: L-Glutamyl-tRNA(Glu) => (S)-4-Amino-5-oxopentanoate. L-Glutamyl-tRNA(Glu) + NADPH + H+ <=> (S)-4-Amino-5-oxopentanoate + tRNA(Glu) + NADP+ (R04109, EC 1.2.1.70). Catalysed by glutamyl-tRNA reductase: I858_001045.
Step 2: (S)-4-Amino-5-oxopentanoate => 5-Aminolevulinate. 5-Aminolevulinate <=> (S)-4-Amino-5-oxopentanoate (R02272, EC 5.4.3.8). Catalysed by glutamate-1-semialdehyde 2,1-aminomutase: I858_001020, I858_003080.
Step 3: 5-Aminolevulinate => Porphobilinogen. 2 5-Aminolevulinate <=> Porphobilinogen + 2 H2O (R00036, EC 4.2.1.24). Catalysed by porphobilinogen synthase: I858_001025.
Step 4: Porphobilinogen => Hydroxymethylbilane. 4 Porphobilinogen + H2O <=> Hydroxymethylbilane + 4 Ammonia (R00084, EC 2.5.1.61). Catalysed by hydroxymethylbilane synthase: I858_001035.
Step 5: Hydroxymethylbilane => Uroporphyrinogen III. Hydroxymethylbilane <=> Uroporphyrinogen III + H2O (R03165, EC 4.2.1.75). Catalysed by uroporphyrinogen-III synthase: I858_001030.
Step 6: Uroporphyrinogen III => Coproporphyrinogen III. Uroporphyrinogen III <=> Coproporphyrinogen III + 4 CO2 (R03197, EC 4.1.1.37). Catalysed by uroporphyrinogen decarboxylase: I858_002670.
Step 7: Coproporphyrinogen III => Coproporphyrin III. Coproporphyrinogen III + 3 Oxygen <=> Coproporphyrin III + 3 Hydrogen peroxide (R04178, EC 1.3.3.15). Catalysed by protoporphyrinogen/coproporphyrinogen III oxidase: I858_002660, I858_006245.
Step 8: Coproporphyrin III => Fe-coproporphyrin III. Fe-coproporphyrin III + 2 H+ <=> Coproporphyrin III + Fe2+ (R11329, EC 4.99.1.9). Catalysed by protoporphyrin/coproporphyrin ferrochelatase: I858_002665.
Step 9: Fe-coproporphyrin III => Heme. Fe-coproporphyrin III + 2 Hydrogen peroxide <=> Heme + 2 CO2 + 4 H2O (R11522, EC 1.3.98.5). Catalysed by hydrogen peroxide-dependent heme synthase: I858_010520.

Pyrimidine ribonucleotide biosynthesis, UMP => UDP/UTP,CDP/CTP (module M00052, complete in this genome)
Step 1: UMP <=> UDP. ATP + UMP <=> ADP + UDP (R00158, EC 2.7.4.22). Catalysed by uridylate kinase: I858_013355.
Step 2: UDP <=> UTP. ATP + UDP <=> ADP + UTP (R00156, EC 2.7.4.6). Catalysed by nucleoside-diphosphate kinase: I858_013970.
Step 3: UTP => CTP. ATP + UTP + Ammonia <=> ADP + Orthophosphate + CTP (R00571, EC 6.3.4.2). Catalysed by CTP synthase: I858_010685. Alternatively: ATP + UTP + L-Glutamine + H2O <=> ADP + Orthophosphate + CTP + L-Glutamate (R00573, EC 6.3.4.2). Catalysed by CTP synthase: I858_010685.
Step 4: CTP <=> CDP. ATP + CDP <=> ADP + CTP (R00570, EC 2.7.4.6). Catalysed by nucleoside-diphosphate kinase: I858_013970.

Pantothenate biosynthesis, valine/L-aspartate => pantothenate (module M00119, complete in this genome)
Step 1: L-Valine <=> 3-Methyl-2-oxobutanoic acid. L-Valine + 2-Oxoglutarate <=> 3-Methyl-2-oxobutanoic acid + L-Glutamate (R01214, EC 2.6.1.42). Catalysed by branched-chain amino acid aminotransferase: I858_007245, I858_008110.
Step 2: 3-Methyl-2-oxobutanoic acid => 2-Dehydropantoate. 5,10-Methylenetetrahydrofolate + 3-Methyl-2-oxobutanoic acid + H2O <=> Tetrahydrofolate + 2-Dehydropantoate (R01226, EC 2.1.2.11). Catalysed by 3-methyl-2-oxobutanoate hydroxymethyltransferase: I858_008260.
Step 3: 2-Dehydropantoate => (R)-Pantoate. (R)-Pantoate + NADP+ <=> 2-Dehydropantoate + NADPH + H+ (R02472, EC 1.1.1.169). Catalysed by 2-dehydropantoate 2-reductase: I858_004125, I858_005975, I858_012920.
Step 4: New starting compound: L-Aspartate => beta-Alanine. L-Aspartate <=> beta-Alanine + CO2 (R00489, EC 4.1.1.11). Catalysed by aspartate 1-decarboxylase: I858_014080.
Step 5: (R)-Pantoate + beta-Alanine => Pantothenate. ATP + (R)-Pantoate + beta-Alanine <=> AMP + Diphosphate + Pantothenate (R02473, EC 6.3.2.1). Catalysed by pantoate--beta-alanine ligase: I858_014075.

Coenzyme A biosynthesis, pantothenate => CoA (module M00120, complete in this genome)
Step 1: Pantothenate => D-4'-Phosphopantothenate. ATP + Pantothenate <=> ADP + D-4'-Phosphopantothenate (R03018, EC 2.7.1.33). Catalysed by type III pantothenate kinase: I858_007515; type II pantothenate kinase: I858_006260.
Step 2: D-4'-Phosphopantothenate => (R)-4'-Phosphopantothenoyl-L-cysteine. CTP + D-4'-Phosphopantothenate + L-Cysteine <=> CMP + Diphosphate + (R)-4'-Phosphopantothenoyl-L-cysteine (R04231, EC 6.3.2.5). Catalysed by phosphopantothenoylcysteine decarboxylase / phosphopantothenate---cysteine ligase: I858_013130.
Step 3: (R)-4'-Phosphopantothenoyl-L-cysteine => Pantetheine 4'-phosphate. (R)-4'-Phosphopantothenoyl-L-cysteine <=> Pantetheine 4'-phosphate + CO2 (R03269, EC 4.1.1.36). Catalysed by phosphopantothenoylcysteine decarboxylase / phosphopantothenate---cysteine ligase: I858_013130.
Step 4: Pantetheine 4'-phosphate => Dephospho-CoA. ATP + Pantetheine 4'-phosphate <=> Diphosphate + Dephospho-CoA (R03035, EC 2.7.7.3). Catalysed by pantetheine-phosphate adenylyltransferase: I858_012875.
Step 5: Dephospho-CoA => CoA. ATP + Dephospho-CoA <=> ADP + CoA (R00130, EC 2.7.1.24). Catalysed by dephospho-CoA kinase: I858_001290.

Molybdenum cofactor biosynthesis, GTP => molybdenum cofactor (module M00880, complete in this genome)
Step 1: GTP => (8S)-3',8-Cyclo-7,8-dihydroguanosine 5'-triphosphate. GTP + S-Adenosyl-L-methionine + Reduced acceptor <=> (8S)-3',8-Cyclo-7,8-dihydroguanosine 5'-triphosphate + 5'-Deoxyadenosine + L-Methionine + Acceptor (R09394, EC 4.1.99.22). Catalysed by GTP 3',8-cyclase: I858_000120, I858_013740.
Step 2: (8S)-3',8-Cyclo-7,8-dihydroguanosine 5'-triphosphate => Precursor Z. (8S)-3',8-Cyclo-7,8-dihydroguanosine 5'-triphosphate + H2O <=> Precursor Z + Diphosphate (R11372, EC 4.6.1.17). Catalysed by cyclic pyranopterin monophosphate synthase: I858_009130.
Step 3: Precursor Z => Molybdopterin. Precursor Z + 2 Thiocarboxy-[sulfur-carrier protein] <=> Molybdopterin + 2 Sulfur-carrier protein (R09395, EC 2.8.1.12). Catalysed by molybdopterin synthase catalytic subunit: I858_000135.
Step 4: Molybdopterin => Adenylated molybdopterin. ATP + Molybdopterin <=> Diphosphate + Adenylated molybdopterin (R09726, EC 2.7.7.75). Catalysed by molybdopterin adenylyltransferase: I858_009125.
Step 5: Adenylated molybdopterin => Molybdoenzyme molybdenum cofactor. Adenylated molybdopterin + Molybdate <=> Molybdoenzyme molybdenum cofactor + AMP + H2O (R09735, EC 2.10.1.1). Catalysed by molybdopterin molybdotransferase: I858_000145.

Adenine ribonucleotide biosynthesis, IMP => ADP,ATP (module M00049, complete in this genome)
Step 1: IMP => N6-(1,2-Dicarboxyethyl)-AMP. GTP + IMP + L-Aspartate <=> GDP + Orthophosphate + N6-(1,2-Dicarboxyethyl)-AMP (R01135, EC 6.3.4.4). Catalysed by adenylosuccinate synthase: I858_007935.
Step 2: N6-(1,2-Dicarboxyethyl)-AMP => AMP. N6-(1,2-Dicarboxyethyl)-AMP <=> Fumarate + AMP (R01083, EC 4.3.2.2). Catalysed by adenylosuccinate lyase: I858_003450.
Step 3: AMP => ADP. ATP + AMP <=> 2 ADP (R00127, EC 2.7.4.3). Catalysed by adenylate kinase: I858_007090.
Step 4: ADP => ATP. ATP + NDP <=> ADP + Nucleoside triphosphate (R00331, EC 2.7.4.6). Catalysed by nucleoside-diphosphate kinase: I858_013970.

C1-unit interconversion, prokaryotes (module M00140, complete in this genome)
Step 1: Tetrahydrofolate => 5,10-Methylenetetrahydrofolate. 5,10-Methylenetetrahydrofolate + Glycine + H2O <=> Tetrahydrofolate + L-Serine (R00945, EC 2.1.2.1). Catalysed by glycine hydroxymethyltransferase: I858_010765.
Step 2: 5,10-Methylenetetrahydrofolate <=> 5,10-Methenyltetrahydrofolate. 5,10-Methylenetetrahydrofolate + NADP+ <=> 5,10-Methenyltetrahydrofolate + NADPH (R01220, EC 1.5.1.5). Catalysed by methylenetetrahydrofolate dehydrogenase (NADP+) / methenyltetrahydrofolate cyclohydrolase: I858_015370.
Step 3: 5,10-Methenyltetrahydrofolate <=> 10-Formyltetrahydrofolate. 5,10-Methenyltetrahydrofolate + H2O <=> 10-Formyltetrahydrofolate + H+ (R01655, EC 3.5.4.9). Catalysed by methylenetetrahydrofolate dehydrogenase (NADP+) / methenyltetrahydrofolate cyclohydrolase: I858_015370.
Step 4: 10-Formyltetrahydrofolate => Tetrahydrofolate. Tetrahydrofolate + Formate + ATP <=> ADP + Orthophosphate + 10-Formyltetrahydrofolate (R00943, EC 6.3.4.3). Catalysed by formate--tetrahydrofolate ligase: I858_006215.

Heme biosynthesis, plants and bacteria, glutamate => heme (module M00121, partly present)
Step 1: L-Glutamate => L-Glutamyl-tRNA(Glu). tRNA(Glu) + L-Glutamate + ATP <=> L-Glutamyl-tRNA(Glu) + Diphosphate + AMP (R05578, EC 6.1.1.24). Catalysed by nondiscriminating glutamyl-tRNA synthetase: I858_007350.
Step 2: L-Glutamyl-tRNA(Glu) => (S)-4-Amino-5-oxopentanoate. Reaction R04109 (I858_001045), as in step 1 of module M00926.
Step 3: (S)-4-Amino-5-oxopentanoate => 5-Aminolevulinate. Reaction R02272 (I858_001020, I858_003080), as in step 2 of module M00926.
Step 4: 5-Aminolevulinate => Porphobilinogen. Reaction R00036 (I858_001025), as in step 3 of module M00926.
Step 5: Porphobilinogen => Hydroxymethylbilane. Reaction R00084 (I858_001035), as in step 4 of module M00926.
Step 6: Hydroxymethylbilane => Uroporphyrinogen III. Reaction R03165 (I858_001030), as in step 5 of module M00926.
Step 7: Uroporphyrinogen III => Coproporphyrinogen III. Reaction R03197 (I858_002670), as in step 6 of module M00926.
Step 8: Coproporphyrinogen III => Protoporphyrinogen IX. Coproporphyrinogen III + 2 S-Adenosyl-L-methionine <=> Protoporphyrinogen IX + 2 CO2 + 2 L-Methionine + 2 5'-Deoxyadenosine (R06895, EC 1.3.98.3). Catalysed by oxygen-independent coproporphyrinogen III oxidase: I858_000595.
Step 9: Protoporphyrinogen IX => Protoporphyrin. Protoporphyrinogen IX + 3 Oxygen <=> Protoporphyrin + 3 Hydrogen peroxide (R03222, EC 1.3.3.4). Catalysed by protoporphyrinogen/coproporphyrinogen III oxidase: I858_002660, I858_006245.
Step 10: Protoporphyrin => Heme. Protoporphyrin + Fe2+ <=> Heme + 2 H+ (R00310, EC 4.98.1.1). Catalysed by protoporphyrin/coproporphyrin ferrochelatase: I858_002665.

Cobalamin biosynthesis, cobyrinate a,c-diamide => cobalamin (module M00122, partly present)
Step 1: Cob(II)yrinate a,c diamide => Adenosyl cobyrinate a,c diamide. 2 ATP + 2 Cob(II)yrinate a,c diamide + [Reduced NADPH---hemoprotein reductase] <=> 2 Triphosphate + 2 Adenosyl cobyrinate a,c diamide + [Oxidized NADPH---hemoprotein reductase] (R12184, EC 2.5.1.17). Catalysed by cob(I)alamin adenosyltransferase: I858_003065, I858_010630, I858_016230.
Step 2: Adenosyl cobyrinate a,c diamide => Adenosyl cobyrinate hexaamide. Adenosyl cobyrinate a,c diamide + 4 L-Glutamine + 4 ATP + 4 H2O <=> Adenosyl cobyrinate hexaamide + 4 L-Glutamate + 4 Orthophosphate + 4 ADP (R05225, EC 6.3.5.10). Catalysed by adenosylcobyric acid synthase: I858_010610.
Step 3: Adenosyl cobyrinate hexaamide => Adenosyl cobinamide. ATP + Adenosyl cobyrinate hexaamide + (R)-1-Aminopropan-2-ol <=> ADP + Orthophosphate + Adenosyl cobinamide (R07302, EC 6.3.1.10). Catalysed by adenosylcobinamide-phosphate synthase: I858_010595.
Step 4: Adenosyl cobinamide => Adenosyl cobinamide phosphate. Adenosyl cobinamide + ATP <=> Adenosyl cobinamide phosphate + ADP (R05221, EC 2.7.1.156). Catalysed by adenosylcobinamide kinase / adenosylcobinamide-phosphate guanylyltransferase: I858_010605, I858_010625. Alternatively: Adenosyl cobinamide + GTP <=> Adenosyl cobinamide phosphate + GDP (R06558, EC 2.7.1.156). Catalysed by adenosylcobinamide kinase / adenosylcobinamide-phosphate guanylyltransferase: I858_010605, I858_010625.
Alternative to steps 3-4: Adenosyl cobyrinate hexaamide => Adenosyl cobinamide phosphate. Adenosyl cobyrinate hexaamide + D-1-Aminopropan-2-ol O-phosphate + ATP <=> Adenosyl cobinamide phosphate + ADP + Orthophosphate (R06529, EC 6.3.1.10). Catalysed by adenosylcobinamide-phosphate synthase: I858_010595.
Step 5: Adenosyl cobinamide phosphate => Adenosine-GDP-cobinamide. Adenosyl cobinamide phosphate + GTP <=> Adenosine-GDP-cobinamide + Diphosphate (R05222, EC 2.7.7.62). Catalysed by adenosylcobinamide kinase / adenosylcobinamide-phosphate guanylyltransferase: I858_010605, I858_010625.
Step 6: New starting compound: Dimethylbenzimidazole => N1-(5-Phospho-alpha-D-ribosyl)-5,6-dimethylbenzimidazole. Reaction R04148. No gene is listed for this step.
Step 7: N1-(5-Phospho-alpha-D-ribosyl)-5,6-dimethylbenzimidazole => alpha-Ribazole. N1-(5-Phospho-alpha-D-ribosyl)-5,6-dimethylbenzimidazole + H2O <=> alpha-Ribazole + Orthophosphate (R04594, EC 3.1.3.73). Catalysed by alpha-ribazole phosphatase: I858_010620.
Step 8: Adenosine-GDP-cobinamide + alpha-Ribazole => Cobamide coenzyme. Cobamide coenzyme + GMP <=> Adenosine-GDP-cobinamide + alpha-Ribazole (R05223, EC 2.7.8.26). Catalysed by adenosylcobinamide-GDP ribazoletransferase: I858_010615.

Riboflavin biosynthesis, plants and bacteria, GTP => riboflavin/FMN/FAD (module M00125, partly present)
Step 1: GTP => 2,5-Diamino-6-(5-phospho-D-ribosylamino)pyrimidin-4(3H)-one. GTP + 4 H2O <=> Formate + 2,5-Diamino-6-(5-phospho-D-ribosylamino)pyrimidin-4(3H)-one + 2 Orthophosphate (R00425, EC 3.5.4.25). Catalysed by GTP cyclohydrolase II: I858_006320.
Step 2: 2,5-Diamino-6-(5-phospho-D-ribosylamino)pyrimidin-4(3H)-one => 5-Amino-6-(5'-phosphoribosylamino)uracil. 2,5-Diamino-6-(5-phospho-D-ribosylamino)pyrimidin-4(3H)-one + H2O <=> 5-Amino-6-(5'-phosphoribosylamino)uracil + Ammonia (R03459, EC 3.5.4.26). Catalysed by diaminohydroxyphosphoribosylaminopyrimidine deaminase / 5-amino-6-(5-phosphoribosylamino)uracil reductase: I858_006325.
Step 3: 5-Amino-6-(5'-phosphoribosylamino)uracil => 5-Amino-6-(5'-phospho-D-ribitylamino)uracil. 5-Amino-6-(5'-phospho-D-ribitylamino)uracil + NADP+ <=> 5-Amino-6-(5'-phosphoribosylamino)uracil + NADPH + H+ (R03458, EC 1.1.1.193). Catalysed by diaminohydroxyphosphoribosylaminopyrimidine deaminase / 5-amino-6-(5-phosphoribosylamino)uracil reductase: I858_006325.
Step 4: 5-Amino-6-(5'-phospho-D-ribitylamino)uracil => 5-Amino-6-(1-D-ribitylamino)uracil. 5-Amino-6-(5'-phospho-D-ribitylamino)uracil + H2O <=> 5-Amino-6-(1-D-ribitylamino)uracil + Orthophosphate (R07280, EC 3.1.3.104). Catalysed by 5-amino-6-(5-phospho-D-ribitylamino)uracil phosphatase: I858_008085, I858_012220.
Step 5: New starting compound: D-Ribulose 5-phosphate => L-3,4-Dihydroxybutan-2-one 4-phosphate. Reaction R07281. No gene is listed for this step.
Step 6: 5-Amino-6-(1-D-ribitylamino)uracil + L-3,4-Dihydroxybutan-2-one 4-phosphate => 6,7-Dimethyl-8-(D-ribityl)lumazine. 5-Amino-6-(1-D-ribitylamino)uracil + L-3,4-Dihydroxybutan-2-one 4-phosphate <=> 6,7-Dimethyl-8-(D-ribityl)lumazine + 2 H2O + Orthophosphate (R04457, EC 2.5.1.78). Catalysed by 6,7-dimethyl-8-ribityllumazine synthase: I858_009680.
Step 7: 6,7-Dimethyl-8-(D-ribityl)lumazine => Riboflavin. 2 6,7-Dimethyl-8-(D-ribityl)lumazine <=> Riboflavin + 5-Amino-6-(1-D-ribitylamino)uracil (R00066, EC 2.5.1.9). Catalysed by riboflavin synthase: I858_009670.
Step 8: Riboflavin => FMN. ATP + Riboflavin <=> ADP + FMN (R00549, EC 2.7.1.26). Catalysed by riboflavin kinase / FMN adenylyltransferase: I858_013435.
Step 9: FMN => FAD. ATP + FMN <=> Diphosphate + FAD (R00161, EC 2.7.7.2). Catalysed by riboflavin kinase / FMN adenylyltransferase: I858_013435.

Pimeloyl-ACP biosynthesis, BioC-BioH pathway, malonyl-ACP => pimeloyl-ACP (module M00572, partly present)
Step 1: Malonyl-[acyl-carrier protein] => Malonyl-[acp] methyl ester. Reaction R09543. No gene is listed for this step.
Step 2: Malonyl-[acp] methyl ester => 3-Ketoglutaryl-[acp] methyl ester. Malonyl-[acp] methyl ester + Malonyl-[acyl-carrier protein] <=> 3-Ketoglutaryl-[acp] methyl ester + CO2 + Acyl-carrier protein (R10115, EC 2.3.1.179). Catalysed by 3-oxoacyl-[acyl-carrier-protein] synthase II: I858_012250.
Step 3: 3-Ketoglutaryl-[acp] methyl ester => 3-Hydroxyglutaryl-[acp] methyl ester. 3-Ketoglutaryl-[acp] methyl ester + NADPH + H+ <=> 3-Hydroxyglutaryl-[acp] methyl ester + NADP+ (R10116, EC 1.1.1.100). Catalysed by 3-oxoacyl-[acyl-carrier protein] reductase: I858_003535, I858_004130, I858_005855, I858_013225, I858_013505.
Step 4: 3-Hydroxyglutaryl-[acp] methyl ester => Enoylglutaryl-[acp] methyl ester. 3-Hydroxyglutaryl-[acp] methyl ester <=> Enoylglutaryl-[acp] methyl ester + H2O (R10117, EC 4.2.1.59). Catalysed by 3-hydroxyacyl-[acyl-carrier-protein] dehydratase: I858_010855.
Step 5: Enoylglutaryl-[acp] methyl ester => Glutaryl-[acp] methyl ester. Enoylglutaryl-[acp] methyl ester + NADPH + H+ <=> Glutaryl-[acp] methyl ester + NADP+ (R10118, EC 1.3.1.10). Catalysed by enoyl-[acyl-carrier protein] reductase I: I858_012385.
Step 6: Glutaryl-[acp] methyl ester => 3-Ketopimeloyl-[acp] methyl ester. Glutaryl-[acp] methyl ester + Malonyl-[acyl-carrier protein] <=> 3-Ketopimeloyl-[acp] methyl ester + CO2 + Acyl-carrier protein (R10119, EC 2.3.1.179). Catalysed by 3-oxoacyl-[acyl-carrier-protein] synthase II: I858_012250.
Step 7: 3-Ketopimeloyl-[acp] methyl ester => 3-Hydroxypimeloyl-[acp] methyl ester. 3-Ketopimeloyl-[acp] methyl ester + NADPH + H+ <=> 3-Hydroxypimeloyl-[acp] methyl ester + NADP+ (R10120, EC 1.1.1.100). Catalysed by 3-oxoacyl-[acyl-carrier protein] reductase: I858_003535, I858_004130, I858_005855, I858_013225, I858_013505.
Step 8: 3-Hydroxypimeloyl-[acp] methyl ester => Enoylpimeloyl-[acp] methyl ester. 3-Hydroxypimeloyl-[acp] methyl ester <=> Enoylpimeloyl-[acp] methyl ester + H2O (R10121, EC 4.2.1.59). Catalysed by 3-hydroxyacyl-[acyl-carrier-protein] dehydratase: I858_010855.
Step 9: Enoylpimeloyl-[acp] methyl ester => Pimeloyl-[acyl-carrier protein] methyl ester. Enoylpimeloyl-[acp] methyl ester + NADPH + H+ <=> Pimeloyl-[acyl-carrier protein] methyl ester + NADP+ (R10122, EC 1.3.1.10). Catalysed by enoyl-[acyl-carrier protein] reductase I: I858_012385.
Step 10: Pimeloyl-[acyl-carrier protein] methyl ester => Pimeloyl-[acyl-carrier protein]. Reaction R09725. No gene is listed for this step.

De novo pyrimidine biosynthesis, glutamine (+ PRPP) => UMP (module M00051, partly present)
Step 1: L-Glutamine => Carbamoyl phosphate. 2 ATP + L-Glutamine + HCO3- + H2O <=> 2 ADP + Orthophosphate + L-Glutamate + Carbamoyl phosphate (R00575, EC 6.3.5.5). Catalysed by carbamoyl-phosphate synthase large subunit: I858_013060; carbamoyl-phosphate synthase small subunit: I858_013055.
Step 2: Carbamoyl phosphate => N-Carbamoyl-L-aspartate. Carbamoyl phosphate + L-Aspartate <=> Orthophosphate + N-Carbamoyl-L-aspartate (R01397, EC 2.1.3.2). Catalysed by aspartate carbamoyltransferase catalytic subunit: I858_013045.
Step 3: N-Carbamoyl-L-aspartate => (S)-Dihydroorotate. (S)-Dihydroorotate + H2O <=> N-Carbamoyl-L-aspartate (R01993, EC 3.5.2.3). Catalysed by dihydroorotase: I858_013050.
Step 4: (S)-Dihydroorotate => Orotate. (S)-Dihydroorotate + NAD+ <=> Orotate + H+ + NADH (R01869, EC 1.3.1.14). Catalysed by dihydroorotate dehydrogenase electron transfer subunit: I858_013065; dihydroorotate dehydrogenase (NAD+) catalytic subunit: I858_013070.
Step 5: Orotate + 5-Phospho-alpha-D-ribose 1-diphosphate => Orotidine 5'-phosphate. Orotidine 5'-phosphate + Diphosphate <=> Orotate + 5-Phospho-alpha-D-ribose 1-diphosphate (R01870, EC 2.4.2.10). Catalysed by orotate phosphoribosyltransferase: I858_013080.
Step 6: Orotidine 5'-phosphate => UMP. Orotidine 5'-phosphate <=> UMP + CO2 (R00965, EC 4.1.1.23). Catalysed by orotidine-5'-phosphate decarboxylase: I858_013075.

NAD biosynthesis, tryptophan => quinolinate => NAD (module M00912, partly present)
Step 1: L-Tryptophan => L-Formylkynurenine. L-Tryptophan + Oxygen <=> L-Formylkynurenine (R00678, EC 1.13.11.11). Catalysed by tryptophan 2,3-dioxygenase: I858_010325.
Step 2: L-Formylkynurenine => L-Kynurenine. L-Formylkynurenine + H2O <=> Formate + L-Kynurenine (R01959, EC 3.5.1.9). Catalysed by arylformamidase: I858_002805.
Step 3: L-Kynurenine => 3-Hydroxy-L-kynurenine. Reaction R01960. No gene is listed for this step.
Step 4: 3-Hydroxy-L-kynurenine => 3-Hydroxyanthranilate. 3-Hydroxy-L-kynurenine + H2O <=> 3-Hydroxyanthranilate + L-Alanine (R02668, EC 3.7.1.3). Catalysed by kynureninase: I858_002810.
Step 5: 3-Hydroxyanthranilate => 2-Amino-3-carboxymuconate semialdehyde. Reaction R02665. No gene is listed for this step.
Step 6: 2-Amino-3-carboxymuconate semialdehyde => Quinolinate. Quinolinate + H2O <=> 2-Amino-3-carboxymuconate semialdehyde (R04293). Non-enzymatic.
Step 7: Quinolinate => Nicotinate D-ribonucleotide. Reaction R03348. No gene is listed for this step.
Step 8: Nicotinate D-ribonucleotide => Deamino-NAD+. ATP + Nicotinate D-ribonucleotide <=> Diphosphate + Deamino-NAD+ (R03005, EC 2.7.7.18). Catalysed by nicotinate-nucleotide adenylyltransferase: I858_000645.
Step 9: Deamino-NAD+ => NAD+. ATP + Deamino-NAD+ + Ammonia <=> AMP + Diphosphate + NAD+ (R00189, EC 6.3.1.5). Catalysed by NAD+ synthase: I858_003520.

NAD biosynthesis, aspartate => quinolinate => NAD (module M00115, partly present)
Step 1: L-Aspartate => Iminoaspartate. L-Aspartate + NAD+ <=> Iminoaspartate + NADH + H+ (R07410, EC 1.4.1.21). Catalysed by aspartate dehydrogenase: I858_004185. Alternatively: L-Aspartate + NADP+ <=> Iminoaspartate + NADPH + H+ (R07407, EC 1.4.1.21). Catalysed by aspartate dehydrogenase: I858_004185.
Step 2: Iminoaspartate => Quinolinate. Reaction R04292. No gene is listed for this step.
Step 3: Quinolinate => Nicotinate D-ribonucleotide. Reaction R03348. No gene is listed for this step.
Step 4: Nicotinate D-ribonucleotide => Deamino-NAD+. Reaction R03005 (I858_000645), as in step 8 of module M00912.
Step 5: Deamino-NAD+ => NAD+. Reaction R00189 (I858_003520), as in step 9 of module M00912.

Lipoic acid biosynthesis, animals and bacteria, octanoyl-ACP => dihydrolipoyl-H => dihydrolipoyl-E2 (module M00883, partly present)
Step 1: Octanoyl-[acp] => [Glycine cleavage system H]-N6-octanoyl-L-lysine. Octanoyl-[acp] + Glycine cleavage system H <=> [Glycine cleavage system H]-N6-octanoyl-L-lysine + Acyl-carrier protein (R12428, EC 2.3.1.181). Catalysed by lipoyl(octanoyl) transferase: I858_015325.
Step 2: [Glycine cleavage system H]-N6-octanoyl-L-lysine => Dihydrolipoylprotein. Reaction R12424. No gene is listed for this step.
Step 3: Dihydrolipoylprotein => Enzyme N6-(dihydrolipoyl)lysine. Dihydrolipoylprotein + Lipoyl-carrier protein E2 <=> Glycine cleavage system H + Enzyme N6-(dihydrolipoyl)lysine (R12432, EC 2.3.1.204). Catalysed by lipoyl-[GcvH]:protein N-lipoyltransferase: I858_010525.

Further reactions
Adenylyl-[sulfur-carrier protein] => Thiocarboxy-[sulfur-carrier protein]. [Enzyme]-S-sulfanylcysteine + Adenylyl-[sulfur-carrier protein] + Reduced acceptor <=> AMP + Thiocarboxy-[sulfur-carrier protein] + [Enzyme]-cysteine + Acceptor (R07461, EC 2.8.1.4). Catalysed by tRNA uracil 4-sulfurtransferase: I858_001475.
4-Amino-2-methyl-5-(phosphooxymethyl)pyrimidine => 4-Amino-5-hydroxymethyl-2-methylpyrimidine diphosphate. ATP + 4-Amino-2-methyl-5-(phosphooxymethyl)pyrimidine <=> ADP + 4-Amino-5-hydroxymethyl-2-methylpyrimidine diphosphate (R04509, EC 2.7.4.7). Catalysed by hydroxymethylpyrimidine/phosphomethylpyrimidine kinase: I858_009250.
4-Amino-5-hydroxymethyl-2-methylpyrimidine diphosphate + 2-(2-Carboxy-4-methylthiazol-5-yl)ethyl phosphate => Thiamin monophosphate. 4-Amino-5-hydroxymethyl-2-methylpyrimidine diphosphate + 2-(2-Carboxy-4-methylthiazol-5-yl)ethyl phosphate <=> Thiamin monophosphate + Diphosphate + CO2 (R10712, EC 2.5.1.3). Catalysed by thiamine-phosphate pyrophosphorylase: I858_009255.
2-Methoxy-6-all-trans-polyprenyl-1,4-benzoquinol => 5-Methoxy-2-methyl-3-(all-trans-polyprenyl)benzene-1,4-diol. S-Adenosyl-L-methionine + 2-Methoxy-6-all-trans-polyprenyl-1,4-benzoquinol <=> S-Adenosyl-L-homocysteine + 5-Methoxy-2-methyl-3-(all-trans-polyprenyl)benzene-1,4-diol (R09737, EC 2.1.1.201). Catalysed by demethylmenaquinone methyltransferase / 2-methoxy-6-polyprenyl-1,4-benzoquinol methylase: I858_013960.
D-Fructose 6-phosphate => D-Mannose 6-phosphate. D-Mannose 6-phosphate <=> D-Fructose 6-phosphate (R00772, EC 5.3.1.8). Catalysed by mannose-6-phosphate isomerase: I858_011600.
7,8-Dihydroneopterin => 6-(Hydroxymethyl)-7,8-dihydropterin. 7,8-Dihydroneopterin <=> Glycolaldehyde + 6-(Hydroxymethyl)-7,8-dihydropterin (R03504, EC 4.1.2.25). Catalysed by 7,8-dihydroneopterin aldolase/epimerase/oxygenase: I858_007490.
6-(Hydroxymethyl)-7,8-dihydropterin => Dihydropteroate. 6-(Hydroxymethyl)-7,8-dihydropterin + 4-Aminobenzoate <=> Dihydropteroate + H2O (R03066, EC 2.5.1.15). Catalysed by dihydropteroate synthase: I858_007495.
6-Hydroxymethyl-7,8-dihydropterin diphosphate => Dihydropteroate. 6-Hydroxymethyl-7,8-dihydropterin diphosphate + 4-Aminobenzoate <=> Diphosphate + Dihydropteroate (R03067, EC 2.5.1.15). Catalysed by dihydropteroate synthase: I858_007495.
Dihydropteroate => Dihydrofolate. ATP + Dihydropteroate + L-Glutamate <=> ADP + Orthophosphate + Dihydrofolate (R02237, EC 6.3.2.12, 6.3.2.17). Catalysed by dihydrofolate synthase / folylpolyglutamate synthase: I858_001000.
Dihydrofolate <=> Tetrahydrofolate. Tetrahydrofolate + NAD+ <=> Dihydrofolate + NADH + H+ (R00936, EC 1.5.1.3). Catalysed by dihydrofolate reductase: I858_014615.
Dihydrofolate <=> Tetrahydrofolate. Tetrahydrofolate + NADP+ <=> Dihydrofolate + NADPH + H+ (R00939, EC 1.5.1.3). Catalysed by dihydrofolate reductase: I858_014615.
D-Glucose 1-phosphate => UDP-glucose. UTP + D-Glucose 1-phosphate <=> Diphosphate + UDP-glucose (R00289, EC 2.7.7.9). Catalysed by UTP--glucose-1-phosphate uridylyltransferase: I858_011480, I858_011605.
UDP-glucose => UDP-glucuronate. UDP-glucose + H2O + 2 NAD+ <=> UDP-glucuronate + 2 NADH + 2 H+ (R00286, EC 1.1.1.22). Catalysed by UDPglucose 6-dehydrogenase: I858_011610.
Thiamine => Thiamin diphosphate. ATP + Thiamine <=> AMP + Thiamin diphosphate (R00619, EC 2.7.6.2). Catalysed by thiamine pyrophosphokinase: I858_013175.
3-Aminopropanal => beta-Alanine. 3-Aminopropanal + NAD+ + H2O <=> beta-Alanine + NADH + H+ (R00904, EC 1.2.1.3). Catalysed by aldehyde dehydrogenase (NAD+): I858_003530, I858_012450.
L-Glutamate => gamma-L-Glutamyl-L-cysteine. ATP + L-Glutamate + L-Cysteine <=> ADP + Orthophosphate + gamma-L-Glutamyl-L-cysteine (R00894, EC 6.3.2.2). Catalysed by glutamate---cysteine ligase: I858_014350.
Chorismate => 4-Amino-4-deoxychorismate. Chorismate + L-Glutamine <=> 4-Amino-4-deoxychorismate + L-Glutamate (R01716, EC 2.6.1.85). Catalysed by para-aminobenzoate synthetase component II: I858_008430; para-aminobenzoate synthetase / 4-amino-4-deoxychorismate lyase: I858_008435.
4-Amino-4-deoxychorismate => 4-Aminobenzoate. 4-Amino-4-deoxychorismate <=> 4-Aminobenzoate + Pyruvate (R05553, EC 4.1.3.38). Catalysed by para-aminobenzoate synthetase / 4-amino-4-deoxychorismate lyase: I858_008435.
Heme => Heme O. Heme + H2O + trans,trans-Farnesyl diphosphate <=> Heme O + Diphosphate (R07411, EC 2.5.1.141). Catalysed by heme o synthase: I858_012795.
Heme O => Heme A. Heme O + H2O + 2 Acceptor <=> Heme A + 2 Reduced acceptor (R07412, EC 1.17.99.9). Catalysed by heme a synthase: I858_012790.
GTP => 7,8-Dihydroneopterin 3'-triphosphate. GTP + H2O <=> 7,8-Dihydroneopterin 3'-triphosphate + Formate (R00424, EC 3.5.4.16). Catalysed by GTP cyclohydrolase IA: I858_013945.
4-Methyl-5-(2-phosphooxyethyl)thiazole + 4-Amino-5-hydroxymethyl-2-methylpyrimidine diphosphate => Thiamin monophosphate. 4-Amino-5-hydroxymethyl-2-methylpyrimidine diphosphate + 4-Methyl-5-(2-phosphooxyethyl)thiazole <=> Diphosphate + Thiamin monophosphate (R03223, EC 2.5.1.3). Catalysed by thiamine-phosphate pyrophosphorylase: I858_009255.
NAD+ => NADP+. ATP + NAD+ <=> ADP + NADP+ (R00104, EC 2.7.1.23). Catalysed by NAD+ kinase: I858_012365.
Dihydrofolate <=> Folate. Dihydrofolate + NAD+ <=> Folate + NADH + H+ (R02235, EC 1.5.1.3). Catalysed by dihydrofolate reductase: I858_014615.
Folate => Tetrahydrofolate. Tetrahydrofolate + 2 NAD+ <=> Folate + 2 NADH + 2 H+ (R00937, EC 1.5.1.3). Catalysed by dihydrofolate reductase: I858_014615.
Tetrahydrofolate <=> THF-L-glutamate. ATP + Tetrahydrofolate + L-Glutamate <=> ADP + Orthophosphate + THF-L-glutamate (R00942, EC 6.3.2.17). Catalysed by dihydrofolate synthase / folylpolyglutamate synthase: I858_001000.
Folate => Tetrahydrofolate. Tetrahydrofolate + 2 NADP+ <=> Folate + 2 NADPH + 2 H+ (R00940, EC 1.5.1.3). Catalysed by dihydrofolate reductase: I858_014615.
Dihydrofolate <=> Folate. Dihydrofolate + NADP+ <=> Folate + NADPH + H+ (R02236, EC 1.5.1.3). Catalysed by dihydrofolate reductase: I858_014615.
Thiamine => 5-(2-Hydroxyethyl)-4-methylthiazole + 4-Amino-5-hydroxymethyl-2-methylpyrimidine. Thiamine + H2O <=> 4-Amino-5-hydroxymethyl-2-methylpyrimidine + 5-(2-Hydroxyethyl)-4-methylthiazole + H+ (R02133, EC 3.5.99.2). Catalysed by thiaminase (transcriptional activator TenA): I858_009240.
4-Amino-5-hydroxymethyl-2-methylpyrimidine => 4-Amino-2-methyl-5-(phosphooxymethyl)pyrimidine. ATP + 4-Amino-5-hydroxymethyl-2-methylpyrimidine <=> ADP + 4-Amino-2-methyl-5-(phosphooxymethyl)pyrimidine (R03471, EC 2.7.1.49). Catalysed by hydroxymethylpyrimidine/phosphomethylpyrimidine kinase: I858_009250.
5-(2-Hydroxyethyl)-4-methylthiazole => 4-Methyl-5-(2-phosphooxyethyl)thiazole. ATP + 5-(2-Hydroxyethyl)-4-methylthiazole <=> ADP + 4-Methyl-5-(2-phosphooxyethyl)thiazole (R04448, EC 2.7.1.50). Catalysed by hydroxyethylthiazole kinase: I858_009245.
Enzyme N6-(dihydrolipoyl)lysine <=> Enzyme N6-(lipoyl)lysine. Enzyme N6-(dihydrolipoyl)lysine + NAD+ <=> Enzyme N6-(lipoyl)lysine + NADH + H+ (R07618, EC 1.8.1.4). Catalysed by dihydrolipoyl dehydrogenase: I858_012705, I858_015445.
Pyridoxal <=> Pyridoxal phosphate. ATP + Pyridoxal <=> ADP + Pyridoxal phosphate (R00174, EC 2.7.1.35). Catalysed by pyridoxine kinase: I858_010490.
L-Methionine => S-Adenosyl-L-methionine. Orthophosphate + Diphosphate + S-Adenosyl-L-methionine <=> ATP + L-Methionine + H2O (R00177, EC 2.5.1.6). Catalysed by S-adenosylmethionine synthetase: I858_001885.
Nicotinate => Nicotinate D-ribonucleotide. Nicotinate D-ribonucleotide + Diphosphate + ADP + Orthophosphate <=> Nicotinate + 5-Phospho-alpha-D-ribose 1-diphosphate + ATP + H2O + H+ (R01724, EC 6.3.4.21). Catalysed by nicotinate phosphoribosyltransferase: I858_003525.
Cob(I)alamin => Cobamide coenzyme. ATP + Cob(I)alamin <=> Triphosphate + Cobamide coenzyme (R01492, EC 2.5.1.17). Catalysed by cob(I)alamin adenosyltransferase: I858_003065, I858_010630, I858_016230.
Pyridoxine <=> Pyridoxine phosphate. ATP + Pyridoxine <=> ADP + Pyridoxine phosphate (R01909, EC 2.7.1.35). Catalysed by pyridoxine kinase: I858_010490.
L-Cysteine => [Enzyme]-S-sulfanylcysteine. [Enzyme]-cysteine + L-Cysteine <=> [Enzyme]-S-sulfanylcysteine + L-Alanine (R07460, EC 2.8.1.7). Catalysed by cysteine desulfurase: I858_000745, I858_001480.
Octanoic acid => [Lipoyl-carrier protein E2]-N6-octanoyl-L-lysine. ATP + Octanoic acid + Lipoyl-carrier protein E2 <=> [Lipoyl-carrier protein E2]-N6-octanoyl-L-lysine + AMP + Diphosphate (R12429, EC 6.3.1.20). Catalysed by lipoate---protein ligase: I858_002645.
7,8-Dihydrobiopterin => Tetrahydrobiopterin. Tetrahydrobiopterin + NADP+ <=> 7,8-Dihydrobiopterin + NADPH + H+ (R11765, EC 1.5.1.3). Catalysed by dihydrofolate reductase: I858_014615.
THF-polyglutamate <=> THF-polyglutamate. ATP + THF-polyglutamate(n) + L-Glutamate <=> ADP + Orthophosphate + THF-polyglutamate(n+1) (R04241, EC 6.3.2.17). Catalysed by dihydrofolate synthase / folylpolyglutamate synthase: I858_001000.

Other genes on the map
I858_007485: 2-amino-4-hydroxy-6-hydroxymethyldihydropteridine diphosphokinase [K00950; EC 2.7.6.3]

Modules complete in this genome
Adenine ribonucleotide biosynthesis, IMP => ADP,ATP (M00049)
Pyrimidine ribonucleotide biosynthesis, UMP => UDP/UTP,CDP/CTP (M00052)
C1-unit interconversion, prokaryotes (M00140)
Menaquinone biosynthesis, chorismate (+ polyprenyl-PP) => menaquinol (M00116)
Pantothenate biosynthesis, valine/L-aspartate => pantothenate (M00119)
Coenzyme A biosynthesis, pantothenate => CoA (M00120)
Molybdenum cofactor biosynthesis, GTP => molybdenum cofactor (M00880)
Heme biosynthesis, bacteria, glutamyl-tRNA => coproporphyrin III => heme (M00926)
